Pseudomonas putida KT2440 (brsynth/rptools): metacyc:pyrimidine deoxyribonucleotide phosphorylation
Organism: Pseudomonas putida KT2440
4 reactions and 3 genes.

reaction | equation | compartment | EC | gene rule | PMID
R16AA0DCC | dCTP + ADP <-> ATP + dCDP | cytoplasm | 2.7.4.6 | NDK_PSEPK | -
RBCD1B1DF | dCMP + ATP <-> dCDP + ADP | cytoplasm | 2.7.4.13, 2.7.4.14, 2.7.4.25 | KCY_PSEPK | -
R1CA49BF6 | dTDP + ADP <-> dTMP + ATP | cytoplasm | 2.7.4.12, 2.7.4.13, 2.7.4.9 | Q88HJ3_PSEPK | -
R47B0699A | dTDP + ATP <-> dTTP + ADP | cytoplasm | 2.7.4.6 | NDK_PSEPK | -

Genes: NDK_PSEPK, Q88HJ3_PSEPK, KCY_PSEPK